One subsystem of Peptostreptococcaceae_MAG_01_testmultiplegenomes (TheMEMOLab/SalmonMicrobialGenomeAtlas_SMGA), a genome-scale metabolic model of an organism or community that the file does not name: 17 reactions and 19 genes.
The model file names no subsystems; reactions are grouped by the subsystem or pathway that their identifiers have in BiGG, VMH, KEGG or MetaCyc, so a group may be only a fragment of its pathway.

1. L Arginine iminohydrolase, EC 3.5.3.6
   H2O + L-Arginine -> Ammonium + L-Citrulline  (cytosol)
   Genes: Peptostreptococcaceae_MAG_01__testmultiplegenomes.RAST.CDS.1750

2. 4 Aminobutyraldehyde NAD plus oxidoreductase, EC 1.2.1.3
   H2O + NADP+ + 4-Aminobutanal -> 2 H+ + NADPH + 4-Aminobutanoate  (cytosol)
   Genes: Peptostreptococcaceae_MAG_01__testmultiplegenomes.RAST.CDS.2237

3. N2 Acetyl L ornithine 2 oxoglutarate aminotransferase, EC 2.6.1.11
   2-Oxoglutarate + N2-Acetyl-L-ornithine <-> L-Glutamate + N-Acetyl-L-glutamate 5-semialdehyde  (cytosol)
   Genes: Peptostreptococcaceae_MAG_01__testmultiplegenomes.RAST.CDS.1257

4. ATP L glutamate 5 phosphotransferase, EC 2.7.2.11
   ATP + L-Glutamate -> ADP + L-Glutamate 5-phosphate  (cytosol)
   Genes: Peptostreptococcaceae_MAG_01__testmultiplegenomes.RAST.CDS.2074

5. L glutamate 5 semialdehyde NADP plus 5 oxidoreductase phosphorylating, EC 1.2.1.41
   H+ + NADPH + L-Glutamate 5-phosphate -> Phosphate + NADP+ + L-Glutamate 5-semialdehyde  (cytosol)
   Genes: Peptostreptococcaceae_MAG_01__testmultiplegenomes.RAST.CDS.2073

6. R03314
   L-Glutamate 5-semialdehyde -> H2O + H+ + 1-Pyrroline-5-carboxylate  (cytosol)
   Genes: unknown gene

7. L Proline NAD plus 5 oxidoreductase, EC 1.5.1.2
   NAD+ + L-Proline <-> 2 H+ + NADH + 1-Pyrroline-5-carboxylate  (cytosol)
   Genes: Peptostreptococcaceae_MAG_01__testmultiplegenomes.RAST.CDS.273 or Peptostreptococcaceae_MAG_01__testmultiplegenomes.RAST.CDS.2091

8. L Proline NADP plus 5 oxidoreductase, EC 1.5.1.2
   NADP+ + L-Proline <-> 2 H+ + NADPH + 1-Pyrroline-5-carboxylate  (cytosol)
   Genes: Peptostreptococcaceae_MAG_01__testmultiplegenomes.RAST.CDS.273 or Peptostreptococcaceae_MAG_01__testmultiplegenomes.RAST.CDS.2091

9. acetyl CoA L glutamate N acetyltransferase, EC 2.3.1.1
   L-Glutamate + Acetyl-CoA -> H+ + CoA + N-Acetyl-L-glutamate  (cytosol)
   Genes: Peptostreptococcaceae_MAG_01__testmultiplegenomes.RAST.CDS.1524 or Peptostreptococcaceae_MAG_01__testmultiplegenomes.RAST.CDS.1344

10. N2 Acetyl L ornithine L glutamate N acetyltransferase, EC 2.3.1.35
   L-Glutamate + N2-Acetyl-L-ornithine <-> N-Acetyl-L-glutamate + Ornithine  (cytosol)
   Genes: Peptostreptococcaceae_MAG_01__testmultiplegenomes.RAST.CDS.1524

11. ATP N acetyl L glutamate 5 phosphotransferase, EC 2.7.2.8
   ATP + N-Acetyl-L-glutamate <-> ADP + N-Acetyl-L-glutamyl 5-phosphate  (cytosol)
   Genes: Peptostreptococcaceae_MAG_01__testmultiplegenomes.RAST.CDS.1258

12. N acetyl L glutamate 5 semialdehyde NADP plus 5 oxidoreductase phosphrylating, EC 1.2.1.38
   H+ + NADPH + N-Acetyl-L-glutamyl 5-phosphate -> Phosphate + NADP+ + N-Acetyl-L-glutamate 5-semialdehyde  (cytosol)
   Genes: Peptostreptococcaceae_MAG_01__testmultiplegenomes.RAST.CDS.1525

13. L ornithine ammonia lyase cyclizing L proline forming, EC 4.3.1.12
   Ornithine -> Ammonium + L-Proline  (cytosol)
   Genes: Peptostreptococcaceae_MAG_01__testmultiplegenomes.RAST.CDS.2264 or Peptostreptococcaceae_MAG_01__testmultiplegenomes.RAST.CDS.1496

14. proline racemase, EC 5.1.1.4
   L-Proline <-> D-Proline  (cytosol)
   Genes: Peptostreptococcaceae_MAG_01__testmultiplegenomes.RAST.CDS.2134

15. 5 Aminopentanoate lipoate oxidoreductase cyclizing, EC 1.21.4.1, 1.4.1.12
   Lipoate + 5-Aminopentanoate <-> D-Proline + Dihydrolipoate  (cytosol)
   Genes: (Peptostreptococcaceae_MAG_01__testmultiplegenomes.RAST.CDS.2138 or Peptostreptococcaceae_MAG_01__testmultiplegenomes.RAST.CDS.2137) or (Peptostreptococcaceae_MAG_01__testmultiplegenomes.RAST.CDS.2135 or Peptostreptococcaceae_MAG_01__testmultiplegenomes.RAST.CDS.2136) or (Peptostreptococcaceae_MAG_01__testmultiplegenomes.RAST.CDS.2135 or Peptostreptococcaceae_MAG_01__testmultiplegenomes.RAST.CDS.2136)

16. Carbamoyl phosphate L ornithine carbamoyltransferase, EC 2.1.3.3
   Carbamoyl phosphate + Ornithine -> H+ + Phosphate + L-Citrulline  (cytosol)
   Genes: Peptostreptococcaceae_MAG_01__testmultiplegenomes.RAST.CDS.1256

17. 4 aminobutanal NAD plus 1 oxidoreductase, EC 1.2.1.-, 1.2.1.19, 1.2.1.3
   H2O + NAD+ + 4-Aminobutanal -> 2 H+ + NADH + 4-Aminobutanoate  (cytosol)
   Genes: Peptostreptococcaceae_MAG_01__testmultiplegenomes.RAST.CDS.2237

Subsystem: Arginine and proline metabolism